Pathway: Pyrimidine metabolism - Salmonella enterica subsp. arizonae
KEGG pathway ses00240
Organism: Salmonella enterica subsp. arizonae (Prokaryotes > Bacteria > Enterobacteria > Salmonella)
Derived from the reference map by orthology, which does not show that the pathway is active here.
Class: Metabolism > Nucleotide metabolism

## De novo pyrimidine biosynthesis, glutamine (+ PRPP) => UMP (module M00051, complete in this genome)
Step 1: L-Glutamine => Carbamoyl phosphate. 2 ATP + L-Glutamine + HCO3- + H2O <=> 2 ADP + Orthophosphate + L-Glutamate + Carbamoyl phosphate (R00575, EC 6.3.5.5). Catalysed by carbamoyl-phosphate synthase large subunit: SARI_02937; carbamoyl-phosphate synthase small subunit: SARI_02938.
Step 2: Carbamoyl phosphate => N-Carbamoyl-L-aspartate. Carbamoyl phosphate + L-Aspartate <=> Orthophosphate + N-Carbamoyl-L-aspartate (R01397, EC 2.1.3.2). Catalysed by aspartate carbamoyltransferase catalytic subunit: SARI_03191; aspartate carbamoyltransferase regulatory subunit: SARI_03192.
Step 3: N-Carbamoyl-L-aspartate <=> (S)-Dihydroorotate. (S)-Dihydroorotate + H2O <=> N-Carbamoyl-L-aspartate (R01993, EC 3.5.2.3). Catalysed by dihydroorotase: SARI_01834.
Step 4: (S)-Dihydroorotate <=> Orotate. (S)-Dihydroorotate + Quinone <=> Orotate + Hydroquinone (R01868, EC 1.3.5.2). Catalysed by dihydroorotate dehydrogenase: SARI_01951.
Step 5: Orotate + 5-Phospho-alpha-D-ribose 1-diphosphate <=> Orotidine 5'-phosphate. Orotidine 5'-phosphate + Diphosphate <=> Orotate + 5-Phospho-alpha-D-ribose 1-diphosphate (R01870, EC 2.4.2.10). Catalysed by orotate phosphoribosyltransferase: SARI_03908.
Step 6: Orotidine 5'-phosphate => UMP. Orotidine 5'-phosphate <=> UMP + CO2 (R00965, EC 4.1.1.23). Catalysed by orotidine-5'-phosphate decarboxylase: SARI_01255.

## Pyrimidine deoxyribonucleotide biosynthesis, UDP => dTTP (module M00938, complete in this genome)
Step 1: UDP => dUDP. dUDP + Thioredoxin disulfide + H2O <=> Thioredoxin + UDP (R02018, EC 1.17.4.1). Catalysed by ribonucleoside-diphosphate reductase alpha chain: SARI_00166, SARI_00615; ribonucleoside-diphosphate reductase beta chain: SARI_00165, SARI_00614.
Step 2: dUDP <=> dUTP. ATP + dUDP <=> ADP + dUTP (R02331, EC 2.7.4.6). Catalysed by nucleoside-diphosphate kinase: SARI_00351.
Step 3: dUTP => dUMP. dUTP + H2O <=> dUMP + Diphosphate (R02100, EC 3.6.1.23). Catalysed by dUTP diphosphatase: SARI_03910.
Step 4: dUMP => dTMP. dUMP + 5,10-Methylenetetrahydrofolate <=> Dihydrofolate + dTMP (R02101, EC 2.1.1.45). Catalysed by thymidylate synthase: SARI_04659.
Step 5: dTMP => dTDP. ATP + dTMP <=> ADP + dTDP (R02094, EC 2.7.4.9). Catalysed by dTMP kinase: SARI_01792.
Step 6: dTDP <=> dTTP. ATP + dTDP <=> ADP + dTTP (R02093, EC 2.7.4.6). Catalysed by nucleoside-diphosphate kinase: SARI_00351.

## Pyrimidine ribonucleotide biosynthesis, UMP => UDP/UTP,CDP/CTP (module M00052, complete in this genome)
Step 1: UMP <=> UDP. ATP + UMP <=> ADP + UDP (R00158, EC 2.7.4.22). Catalysed by uridylate kinase: SARI_02785.
Step 2: UDP <=> UTP. ATP + UDP <=> ADP + UTP (R00156, EC 2.7.4.6). Catalysed by nucleoside-diphosphate kinase: SARI_00351.
Step 3: UTP => CTP. ATP + UTP + Ammonia <=> ADP + Orthophosphate + CTP (R00571, EC 6.3.4.2). Catalysed by CTP synthase: SARI_00008. Alternatively: ATP + UTP + L-Glutamine + H2O <=> ADP + Orthophosphate + CTP + L-Glutamate (R00573, EC 6.3.4.2). Catalysed by CTP synthase: SARI_00008.
Step 4: CTP <=> CDP. ATP + CDP <=> ADP + CTP (R00570, EC 2.7.4.6). Catalysed by nucleoside-diphosphate kinase: SARI_00351.

## Deoxyribonucleotide biosynthesis, ADP/GDP/CDP/UDP => dATP/dGTP/dCTP/dUTP (module M00053, complete in this genome)
Step 1: ADP => dADP. dADP + Thioredoxin disulfide + H2O <=> Thioredoxin + ADP (R02017, EC 1.17.4.1). Catalysed by ribonucleoside-diphosphate reductase alpha chain: SARI_00166, SARI_00615; ribonucleoside-diphosphate reductase beta chain: SARI_00165, SARI_00614.
Step 2: dADP => dATP. ATP + dADP <=> ADP + dATP (R01137, EC 2.7.4.6). Catalysed by nucleoside-diphosphate kinase: SARI_00351.
Step 3: New starting compound: GDP => dGDP. dGDP + Thioredoxin disulfide + H2O <=> GDP + Thioredoxin (R02019, EC 1.17.4.1). Catalysed by ribonucleoside-diphosphate reductase alpha chain: SARI_00166, SARI_00615; ribonucleoside-diphosphate reductase beta chain: SARI_00165, SARI_00614.
Step 4: dGDP => dGTP. ATP + dGDP <=> ADP + dGTP (R01857, EC 2.7.4.6). Catalysed by nucleoside-diphosphate kinase: SARI_00351.
Step 5: New starting compound: CDP => dCDP. dCDP + Thioredoxin disulfide + H2O <=> Thioredoxin + CDP (R02024, EC 1.17.4.1). Catalysed by ribonucleoside-diphosphate reductase alpha chain: SARI_00166, SARI_00615; ribonucleoside-diphosphate reductase beta chain: SARI_00165, SARI_00614.
Step 6: dCDP <=> dCTP. ATP + dCDP <=> ADP + dCTP (R02326, EC 2.7.4.6). Catalysed by nucleoside-diphosphate kinase: SARI_00351.
Step 7: New starting compound: UDP => dUDP. Reaction R02018 (SARI_00166, SARI_00615, SARI_00165, SARI_00614), as in step 1 of module M00938.
Step 8: dUDP <=> dUTP. Reaction R02331 (SARI_00351), as in step 2 of module M00938.

## Further reactions
  3-Oxopropanoate => 3-Hydroxypropanoate. 3-Hydroxypropanoate + NADP+ <=> 3-Oxopropanoate + NADPH + H+ (R09289, EC 1.1.1.-). Catalysed by 3-hydroxy acid dehydrogenase / malonic semialdehyde reductase: SARI_01448.
  Uracil => UMP. UMP + Diphosphate <=> Uracil + 5-Phospho-alpha-D-ribose 1-diphosphate (R00966, EC 2.4.2.9). Catalysed by uracil phosphoribosyltransferase: SARI_00382.
  UMP => Uridine. UMP + H2O <=> Uridine + Orthophosphate (R00963, EC 3.1.3.5, 3.1.3.-). Catalysed by 5'-nucleotidase: SARI_02260; 5'/3'-nucleotidase: SARI_00029; pyrimidine 5'-nucleotidase: SARI_03021; 5'-nucleotidase / UDP-sugar diphosphatase: SARI_02439.
  Uridine => UMP. ATP + Uridine <=> ADP + UMP (R00964, EC 2.7.1.48). Catalysed by uridine kinase: SARI_00774.
  UMP => Uracil. UMP + H2O <=> Uracil + D-Ribose 5-phosphate (R12955, EC 3.2.2.10). Catalysed by pyrimidine/purine-5'-nucleotide nucleosidase: SARI_04694.
  Uridine => UMP. UTP + Uridine <=> UDP + UMP (R00967). Catalysed by uridine kinase: SARI_00774.
  Uridine => UMP. GTP + Uridine <=> GDP + UMP (R00968, EC 2.7.1.48). Catalysed by uridine kinase: SARI_00774.
  Uridine => UMP. ITP + Uridine <=> IDP + UMP (R00970). Catalysed by uridine kinase: SARI_00774.
  Uridine => Uracil. Uridine + H2O <=> Uracil + D-Ribose (R01080, EC 3.2.2.8). Catalysed by pyrimidine-specific ribonucleoside hydrolase: SARI_02282; ribosylpyrimidine nucleosidase: SARI_00683; non-specific riboncleoside hydrolase: SARI_02944.
  Uridine <=> Uracil. Uridine + Orthophosphate <=> Uracil + alpha-D-Ribose 1-phosphate (R01876, EC 2.4.2.2, 2.4.2.3). Catalysed by uridine phosphorylase: SARI_03689, SARI_03742; purine/pyrimidine-nucleoside phosphorylase: SARI_02535.
  Uridine => UMP. dGTP + Uridine <=> dGDP + UMP (R01880). Catalysed by uridine kinase: SARI_00774.
  Uridine => UMP. dTTP + Uridine <=> dTDP + UMP (R02097). Catalysed by uridine kinase: SARI_00774.
  Uridine => UMP. dCTP + Uridine <=> dCDP + UMP (R02327). Catalysed by uridine kinase: SARI_00774.
  Uridine => UMP. dUTP + Uridine <=> dUDP + UMP (R02332). Catalysed by uridine kinase: SARI_00774.
  dUMP => dUDP. ATP + dUMP <=> ADP + dUDP (R02098, EC 2.7.4.9). Catalysed by dTMP kinase: SARI_01792.
  dUMP => Deoxyuridine. dUMP + H2O <=> Deoxyuridine + Orthophosphate (R02102, EC 3.1.3.5, 3.1.3.89, 3.1.3.-). Catalysed by 5'-nucleotidase: SARI_02260; 5'/3'-nucleotidase: SARI_00029; 5'-deoxynucleotidase: SARI_00568; pyrimidine 5'-nucleotidase: SARI_03021; 5'-nucleotidase / UDP-sugar diphosphatase: SARI_02439.
  Deoxyuridine => dUMP. ATP + Deoxyuridine <=> ADP + dUMP (R02099, EC 2.7.1.21). Catalysed by thymidine kinase: SARI_01203.
  Deoxyuridine <=> Uracil. Deoxyuridine + Orthophosphate <=> Uracil + 2-Deoxy-D-ribose 1-phosphate (R02484, EC 2.4.2.3, 2.4.2.4). Catalysed by uridine phosphorylase: SARI_03689, SARI_03742; thymidine phosphorylase: SARI_03010.
  dTMP => Thymidine. dTMP + H2O <=> Thymidine + Orthophosphate (R01569, EC 3.1.3.5, 3.1.3.89, 3.1.3.-). Catalysed by 5'-nucleotidase: SARI_02260; 5'/3'-nucleotidase: SARI_00029; 5'-deoxynucleotidase: SARI_00568; pyrimidine 5'-nucleotidase: SARI_03021; 5'-nucleotidase / UDP-sugar diphosphatase: SARI_02439.
  Thymidine => dTMP. ATP + Thymidine <=> ADP + dTMP (R01567, EC 2.7.1.21). Catalysed by thymidine kinase: SARI_01203.
  dTMP => Thymine. dTMP + H2O <=> Thymine + 2-Deoxy-D-ribose 1-phosphate (R12956, EC 3.2.2.10). Catalysed by pyrimidine/purine-5'-nucleotide nucleosidase: SARI_04694.
  Thymidine <=> Thymine + 2-Deoxy-D-ribose 1-phosphate. Thymidine + Orthophosphate <=> Thymine + 2-Deoxy-D-ribose 1-phosphate (R01570, EC 2.4.2.2, 2.4.2.4). Catalysed by thymidine phosphorylase: SARI_03010; purine/pyrimidine-nucleoside phosphorylase: SARI_02535.
  dTTP => dTMP. dTTP + H2O <=> dTMP + Diphosphate (R11323, EC 3.6.1.9, 3.6.1.-). Catalysed by nucleoside triphosphate diphosphatase: SARI_00007; nucleoside triphosphate pyrophosphatase: SARI_04262.
  UTP => UMP. UTP + H2O <=> UMP + Diphosphate (R00662, EC 3.6.1.9, 3.6.1.-). Catalysed by nucleoside triphosphate diphosphatase: SARI_00007; nucleoside triphosphate pyrophosphatase: SARI_04262; UTP pyrophosphatase: SARI_04406.
  UTP => dUTP. UTP + Formate <=> dUTP + CO2 + H2O (R11635, EC 1.1.98.6). Catalysed by ribonucleoside-triphosphate reductase (formate): SARI_03201.
  CTP => CMP. CTP + H2O <=> CMP + Diphosphate (R00515, EC 3.6.1.65, 3.6.1.9, 3.6.1.-). Catalysed by nucleoside triphosphate diphosphatase: SARI_00007; nucleoside triphosphate pyrophosphatase: SARI_04262; (d)CTP diphosphatase: SARI_01678.
  CMP => Cytosine. CMP + H2O <=> Cytosine + D-Ribose 5-phosphate (R00510, EC 3.2.2.10). Catalysed by pyrimidine/purine-5'-nucleotide nucleosidase: SARI_04694.
  Cytosine => Uracil. Cytosine + H2O <=> Uracil + Ammonia (R00974, EC 3.5.4.1). Catalysed by cytosine/creatinine deaminase: SARI_04290.
  Cytosine <=> Cytidine. Cytidine + Orthophosphate <=> Cytosine + alpha-D-Ribose 1-phosphate (R02296, EC 2.4.2.2). Catalysed by purine/pyrimidine-nucleoside phosphorylase: SARI_02535.
  Cytidine => CMP. ATP + Cytidine <=> ADP + CMP (R00513, EC 2.7.1.48). Catalysed by uridine kinase: SARI_00774.
  CMP => Cytidine. CMP + H2O <=> Cytidine + Orthophosphate (R00511, EC 3.1.3.5, 3.1.3.-). Catalysed by 5'-nucleotidase: SARI_02260; 5'/3'-nucleotidase: SARI_00029; pyrimidine 5'-nucleotidase: SARI_03021; 5'-nucleotidase / UDP-sugar diphosphatase: SARI_02439.
  Cytidine => CMP. UTP + Cytidine <=> UDP + CMP (R00516). Catalysed by uridine kinase: SARI_00774.
  CMP <=> CDP. ATP + CMP <=> ADP + CDP (R00512, EC 2.7.4.25). Catalysed by CMP/dCMP kinase: SARI_01983.
  dCTP => dCMP. dCTP + H2O <=> dCMP + Diphosphate (R01668, EC 3.6.1.65). Catalysed by (d)CTP diphosphatase: SARI_01678.
  dCMP => Deoxycytidine. dCMP + H2O <=> Deoxycytidine + Orthophosphate (R01664, EC 3.1.3.5, 3.1.3.89, 3.1.3.-). Catalysed by 5'-nucleotidase: SARI_02260; 5'/3'-nucleotidase: SARI_00029; 5'-deoxynucleotidase: SARI_00568; pyrimidine 5'-nucleotidase: SARI_03021; 5'-nucleotidase / UDP-sugar diphosphatase: SARI_02439.
  dCMP <=> dCDP. ATP + dCMP <=> ADP + dCDP (R01665, EC 2.7.4.25). Catalysed by CMP/dCMP kinase: SARI_01983.
  2'-Deoxy-5-hydroxymethylcytidine-5'-diphosphate => 2'-Deoxy-5-hydroxymethylcytidine-5'-triphosphate. 2'-Deoxy-5-hydroxymethylcytidine-5'-diphosphate + ATP <=> 2'-Deoxy-5-hydroxymethylcytidine-5'-triphosphate + ADP (R00139, EC 2.7.4.6). Catalysed by nucleoside-diphosphate kinase: SARI_00351.
  Deoxycytidine => Deoxyuridine. Deoxycytidine + H2O <=> Deoxyuridine + Ammonia (R02485, EC 3.5.4.5). Catalysed by cytidine deaminase: SARI_00718.
  dCTP => dUTP. dCTP + H2O <=> dUTP + Ammonia (R02325, EC 3.5.4.13). Catalysed by dCTP deaminase: SARI_00775.
  Cytidine => CMP. GTP + Cytidine <=> GDP + CMP (R00517, EC 2.7.1.48). Catalysed by uridine kinase: SARI_00774.
  Cytidine => CMP. dATP + Cytidine <=> dADP + CMP (R01548). Catalysed by uridine kinase: SARI_00774.
  Cytidine => Uridine. Cytidine + H2O <=> Uridine + Ammonia (R01878, EC 3.5.4.5). Catalysed by cytidine deaminase: SARI_00718.
  Cytidine => CMP. dGTP + Cytidine <=> dGDP + CMP (R02091). Catalysed by uridine kinase: SARI_00774.
  Cytidine => Cytosine. Cytidine + H2O <=> Cytosine + D-Ribose (R02137, EC 3.2.2.8). Catalysed by pyrimidine-specific ribonucleoside hydrolase: SARI_02282; ribosylpyrimidine nucleosidase: SARI_00683; non-specific riboncleoside hydrolase: SARI_02944.
  Cytidine => CMP. dCTP + Cytidine <=> dCDP + CMP (R02371). Catalysed by uridine kinase: SARI_00774.
  Cytidine => CMP. dUTP + Cytidine <=> dUDP + CMP (R02372). Catalysed by uridine kinase: SARI_00774.
  CTP => dCTP. CTP + Formate <=> dCTP + CO2 + H2O (R11636, EC 1.1.98.6). Catalysed by ribonucleoside-triphosphate reductase (formate): SARI_03201.
  5-Methylcytosine => Thymine. 5-Methylcytosine + H2O <=> Thymine + Ammonia (R01411, EC 3.5.4.1). Catalysed by cytosine/creatinine deaminase: SARI_04290.
  2',3'-Cyclic UMP => 3'-UMP. 2',3'-Cyclic UMP + H2O <=> 3'-UMP (R03538, EC 3.1.4.16). Catalysed by 2',3'-cyclic-nucleotide 2'-phosphodiesterase / 3'-nucleotidase: SARI_03228.
  3'-UMP => Uridine. 3'-UMP + H2O <=> Uridine + Orthophosphate (R01877, EC 3.1.3.6). Catalysed by 2',3'-cyclic-nucleotide 2'-phosphodiesterase / 3'-nucleotidase: SARI_03228; 5'/3'-nucleotidase: SARI_00029.
  2',3'-Cyclic CMP => 3'-CMP. 2',3'-Cyclic CMP + H2O <=> 3'-CMP (R03929, EC 3.1.4.16). Catalysed by 2',3'-cyclic-nucleotide 2'-phosphodiesterase / 3'-nucleotidase: SARI_03228.
  3'-CMP => Cytidine. 3'-CMP + H2O <=> Cytidine + Orthophosphate (R02370, EC 3.1.3.6). Catalysed by 2',3'-cyclic-nucleotide 2'-phosphodiesterase / 3'-nucleotidase: SARI_03228; 5'/3'-nucleotidase: SARI_00029.

## Modules complete in this genome
  De novo pyrimidine biosynthesis, glutamine (+ PRPP) => UMP (M00051)
  Pyrimidine ribonucleotide biosynthesis, UMP => UDP/UTP,CDP/CTP (M00052)
  Deoxyribonucleotide biosynthesis, ADP/GDP/CDP/UDP => dATP/dGTP/dCTP/dUTP (M00053)
  Pyrimidine deoxyribonucleotide biosynthesis, UDP => dTTP (M00938)
